Pathway: Biosynthesis of secondary metabolites - Klebsiella michiganensis E718 (part 3 of 3)
KEGG pathway koe01110
Organism: Klebsiella michiganensis E718 (Prokaryotes > Bacteria > Enterobacteria > Klebsiella)
Derived from the reference map by orthology, which does not show that the pathway is active here.

Further reactions
- sn-Glycerol 3-phosphate <=> Glycerone phosphate. sn-Glycerol 3-phosphate + FAD <=> Glycerone phosphate + FADH2 (R00848, EC 1.1.5.3). Catalysed by glycerol-3-phosphate dehydrogenase: A225_4134, A225_5405; glycerol-3-phosphate dehydrogenase subunit B: A225_4135; glycerol-3-phosphate dehydrogenase subunit C: A225_4136.
- sn-Glycerol 3-phosphate <=> 1-Acyl-sn-glycerol 3-phosphate. sn-Glycerol 3-phosphate + Acyl-CoA <=> 1-Acyl-sn-glycerol 3-phosphate + CoA (R00851, EC 2.3.1.15). Catalysed by glycerol-3-phosphate O-acyltransferase: A225_0315.
- sn-Glycerol 3-phosphate <=> 1-Acyl-sn-glycerol 3-phosphate. Acyl phosphate + sn-Glycerol 3-phosphate <=> 1-Acyl-sn-glycerol 3-phosphate + Orthophosphate (R12241, EC 2.3.1.275). Catalysed by acyl phosphate:glycerol-3-phosphate acyltransferase: A225_5065.
- D-Ribulose 5-phosphate <=> D-Xylulose 5-phosphate (R01529, EC 5.1.3.1). Catalysed by ribulose-phosphate 3-epimerase: A225_5379.
- 2-Polyprenyl-6-methoxyphenol <=> 2-Polyprenyl-6-methoxy-1,4-benzoquinone. 2-Polyprenyl-6-methoxyphenol + Oxygen <=> 2-Polyprenyl-6-methoxy-1,4-benzoquinone + H2O (R08773, EC 1.14.13.-). Catalysed by 2-octaprenyl-6-methoxyphenol hydroxylase: A225_4938.
- 2-Polyprenyl-6-methoxy-1,4-benzoquinone <=> 2-Polyprenyl-3-methyl-6-methoxy-1,4-benzoquinone. 2-Polyprenyl-6-methoxy-1,4-benzoquinone + S-Adenosyl-L-methionine <=> 2-Polyprenyl-3-methyl-6-methoxy-1,4-benzoquinone + S-Adenosyl-L-homocysteine (R08774). Catalysed by demethylmenaquinone methyltransferase / 2-methoxy-6-polyprenyl-1,4-benzoquinol methylase: A225_0204.
- 2-Polyprenyl-3-methyl-6-methoxy-1,4-benzoquinone <=> 2-Polyprenyl-3-methyl-5-hydroxy-6-methoxy-1,4-benzoquinone. 2-Polyprenyl-3-methyl-6-methoxy-1,4-benzoquinone + Reduced acceptor + Oxygen <=> 2-Polyprenyl-3-methyl-5-hydroxy-6-methoxy-1,4-benzoquinone + Acceptor + H2O (R08775, EC 1.14.13.-). Catalysed by 3-demethoxyubiquinol 3-hydroxylase: A225_1685.
- D-Fructose 6-phosphate <=> D-Fructose 1,6-bisphosphate. ATP + D-Fructose 6-phosphate <=> ADP + D-Fructose 1,6-bisphosphate (R00756, EC 2.7.1.11). Catalysed by 6-phosphofructokinase 1: A225_0029, A225_0090; 6-phosphofructokinase 2: A225_3470.
- D-Fructose 1,6-bisphosphate <=> Glycerone phosphate + D-Glyceraldehyde 3-phosphate (R01068, EC 4.1.2.13). Catalysed by fructose-bisphosphate aldolase, class II: A225_0032, A225_4956, A225_5694, A225_5695; fructose-bisphosphate aldolase, class I: A225_3987.
- D-Glyceraldehyde 3-phosphate <=> Glycerone phosphate (R01015, EC 5.3.1.1). Catalysed by triosephosphate isomerase (TIM): A225_5679.
- D-Glyceraldehyde 3-phosphate <=> 3-Phospho-D-glyceroyl phosphate. D-Glyceraldehyde 3-phosphate + Orthophosphate + NAD+ <=> 3-Phospho-D-glyceroyl phosphate + NADH + H+ (R01061, EC 1.2.1.12). Catalysed by glyceraldehyde 3-phosphate dehydrogenase (phosphorylating): A225_2452, A225_2744, A225_2778.
- D-Glyceraldehyde 3-phosphate + D-Fructose 6-phosphate <=> D-Erythrose 4-phosphate + D-Xylulose 5-phosphate. D-Fructose 6-phosphate + D-Glyceraldehyde 3-phosphate <=> D-Erythrose 4-phosphate + D-Xylulose 5-phosphate (R01067, EC 2.2.1.1). Catalysed by transketolase: A225_1594, A225_1595, A225_1840, A225_1841, A225_2027, A225_2028, A225_2348, A225_4190, A225_4191, A225_4316, A225_4964.
- D-Glyceraldehyde 3-phosphate + Sedoheptulose 7-phosphate <=> D-Xylulose 5-phosphate + D-Ribose 5-phosphate. Sedoheptulose 7-phosphate + D-Glyceraldehyde 3-phosphate <=> D-Ribose 5-phosphate + D-Xylulose 5-phosphate (R01641, EC 2.2.1.1). Catalysed by transketolase: A225_1594, A225_1595, A225_1840, A225_1841, A225_2027, A225_2028, A225_2348, A225_4190, A225_4191, A225_4316, A225_4964.
- D-Ribose 5-phosphate <=> 5-Phospho-alpha-D-ribose 1-diphosphate. ATP + D-Ribose 5-phosphate <=> AMP + 5-Phospho-alpha-D-ribose 1-diphosphate (R01049, EC 2.7.6.1). Catalysed by ribose-phosphate pyrophosphokinase: A225_3529, A225_5358.
- D-Ribose 5-phosphate <=> D-Ribulose 5-phosphate (R01056, EC 5.3.1.6). Catalysed by ribose 5-phosphate isomerase A: A225_4946; ribose 5-phosphate isomerase B: A225_0369, A225_2346.
- D-Glyceraldehyde 3-phosphate + Sedoheptulose 7-phosphate <=> D-Erythrose 4-phosphate + D-Fructose 6-phosphate. Sedoheptulose 7-phosphate + D-Glyceraldehyde 3-phosphate <=> D-Erythrose 4-phosphate + D-Fructose 6-phosphate (R08575, EC 2.2.1.2). Catalysed by transaldolase: A225_0793, A225_2347.
- D-Fructose 6-phosphate <=> D-Fructose 1,6-bisphosphate. D-Fructose 1,6-bisphosphate + H2O <=> D-Fructose 6-phosphate + Orthophosphate (R00762, EC 3.1.3.11). Catalysed by fructose-1,6-bisphosphatase II: A225_5675; fructose-1,6-bisphosphatase I: A225_0497.
- L-2-Aminoadipate <=> 2-Oxoadipate. L-2-Aminoadipate + 2-Oxoglutarate <=> 2-Oxoadipate + L-Glutamate (R01939, EC 2.6.1.39). Catalysed by 2-aminoadipate transaminase: A225_5015.
- 2-Oxoadipate <=> Glutaryl-CoA. 2-Oxoadipate + CoA + NAD+ <=> Glutaryl-CoA + CO2 + NADH + H+ (R01933, EC 1.2.1.-). Catalysed by dihydrolipoyl dehydrogenase: A225_0920, A225_2957; 2-oxoglutarate dehydrogenase E2 component (dihydrolipoamide succinyltransferase): A225_1744.
- Indole <=> L-Tryptophan. L-Serine + Indole <=> L-Tryptophan + H2O (R00674, EC 4.2.1.20). Catalysed by tryptophan synthase alpha chain: A225_2521; tryptophan synthase beta chain: A225_2522.
- S-Adenosyl-L-methionine <=> S-Adenosylmethioninamine. S-Adenosyl-L-methionine + H+ <=> S-Adenosylmethioninamine + CO2 (R00178, EC 4.1.1.50). Catalysed by S-adenosylmethionine decarboxylase: A225_0930.
- Shikimate <=> 3-Dehydroshikimate. Shikimate + PQQ <=> 3-Dehydroshikimate + PQQH2 (R02415, EC 1.1.5.8). Catalysed by quinate dehydrogenase (quinone): A225_2791, A225_3337.
- Urea <=> Urea-1-carboxylate. ATP + Urea + HCO3- <=> ADP + Orthophosphate + Urea-1-carboxylate (R00774, EC 6.3.4.6). Catalysed by urea/guanidine carboxylase: A225_2924.
- Urea-1-carboxylate <=> CO2. Urea-1-carboxylate + H2O <=> 2 CO2 + 2 Ammonia (R00005, EC 3.5.1.54). Catalysed by allophanate hydrolase: A225_2925.
- L-Arginine <=> Agmatine. L-Arginine <=> Agmatine + CO2 (R00566, EC 4.1.1.19). Catalysed by arginine decarboxylase: A225_4967.
- Agmatine <=> Putrescine. Agmatine + H2O <=> Putrescine + Urea (R01157, EC 3.5.3.11). Catalysed by agmatinase: A225_4966.
- Prephenate <=> 3-(4-Hydroxyphenyl)pyruvate. Prephenate + NAD+ <=> 3-(4-Hydroxyphenyl)pyruvate + CO2 + NADH + H+ (R01728, EC 1.3.1.12). Catalysed by chorismate mutase / prephenate dehydrogenase: A225_4451.
- Isocitrate <=> Oxalosuccinate. Isocitrate + NADP+ <=> Oxalosuccinate + NADPH + H+ (R01899, EC 1.1.1.42). Catalysed by isocitrate dehydrogenase: A225_2366.
- Oxalosuccinate <=> 2-Oxoglutarate. Oxalosuccinate <=> 2-Oxoglutarate + CO2 (R00268, EC 1.1.1.42). Catalysed by isocitrate dehydrogenase: A225_2366.
- (S)-Malate <=> Oxaloacetate. (S)-Malate + Quinone <=> Oxaloacetate + Hydroquinone (R00361, EC 1.1.5.4). Catalysed by malate dehydrogenase (quinone): A225_3210, A225_4114.
- (S)-Malate <=> Fumarate. (S)-Malate <=> Fumarate + H2O (R01082, EC 4.2.1.2). Catalysed by fumarate hydratase D: A225_3426; fumarate hydratase, class I: A225_1751, A225_3254; fumarate hydratase, class II: A225_3253.
- D-Glucose 1-phosphate <=> alpha-D-Glucose 6-phosphate (R00959, EC 5.4.2.2). Catalysed by phosphoglucomutase: A225_1711.
- alpha-D-Glucose 6-phosphate <=> beta-D-Glucose 6-phosphate (R02739, EC 5.1.3.15, 5.3.1.9). Catalysed by glucose-6-phosphate 1-epimerase: A225_2451; glucose-6-phosphate isomerase: A225_0298.
- beta-D-Glucose 6-phosphate <=> D-Glucono-1,5-lactone 6-phosphate. beta-D-Glucose 6-phosphate + NADP+ <=> D-Glucono-1,5-lactone 6-phosphate + NADPH + H+ (R02736, EC 1.1.1.363, 1.1.1.49). Catalysed by glucose-6-phosphate 1-dehydrogenase: A225_3664.
- D-Glucono-1,5-lactone 6-phosphate <=> 6-Phospho-D-gluconate. D-Glucono-1,5-lactone 6-phosphate + H2O <=> 6-Phospho-D-gluconate (R02035, EC 3.1.1.31). Catalysed by 6-phosphogluconolactonase: A225_1794.
- 6-Phospho-D-gluconate <=> D-Ribulose 5-phosphate. 6-Phospho-D-gluconate + NADP+ <=> D-Ribulose 5-phosphate + CO2 + NADPH + H+ (R01528, EC 1.1.1.44). Catalysed by 6-phosphogluconate dehydrogenase: A225_3882.
- 6-Phospho-D-gluconate <=> D-Ribulose 5-phosphate. 6-Phospho-D-gluconate + NAD+ <=> D-Ribulose 5-phosphate + CO2 + NADH + H+ (R10221, EC 1.1.1.343). Catalysed by 6-phosphogluconate dehydrogenase: A225_3882.
- beta-D-Glucose 6-phosphate <=> D-Glucono-1,5-lactone 6-phosphate. beta-D-Glucose 6-phosphate + NAD+ <=> D-Glucono-1,5-lactone 6-phosphate + NADH + H+ (R10907, EC 1.1.1.363). Catalysed by glucose-6-phosphate 1-dehydrogenase: A225_3664.
- alpha-D-Glucose 6-phosphate <=> beta-D-Fructose 6-phosphate (R02740, EC 5.3.1.9). Catalysed by glucose-6-phosphate isomerase: A225_0298.
- alpha-D-Glucose 6-phosphate <=> D-Fructose 6-phosphate (R13199, EC 5.3.1.9). Catalysed by glucose-6-phosphate isomerase: A225_0298.
- D-Glucose 1-phosphate <=> D-Glucose 6-phosphate (R08639, EC 5.4.2.2). Catalysed by phosphoglucomutase: A225_1711.
- D-Glucose 6-phosphate <=> D-Glucose. ATP + D-Glucose <=> ADP + D-Glucose 6-phosphate (R00299, EC 2.7.1.2). Catalysed by glucokinase: A225_4250.
- D-Gluconic acid <=> 6-Phospho-D-gluconate. ATP + D-Gluconic acid <=> ADP + 6-Phospho-D-gluconate (R01737, EC 2.7.1.12). Catalysed by gluconokinase: A225_5414.
- D-Glucose <=> D-Glucono-1,5-lactone. D-Glucose + Ubiquinone <=> D-Glucono-1,5-lactone + Ubiquinol (R06620, EC 1.1.5.2). Catalysed by quinoprotein glucose dehydrogenase: A225_0936.
- D-Glucose 6-phosphate <=> D-Fructose 6-phosphate (R00771, EC 5.3.1.9). Catalysed by glucose-6-phosphate isomerase: A225_0298.
- 1D-myo-Inositol 3-phosphate <=> myo-Inositol. 1D-myo-Inositol 3-phosphate + H2O <=> myo-Inositol + Orthophosphate (R01187, EC 3.1.3.25). Catalysed by myo-inositol-1(or 4)-monophosphatase: A225_1626, A225_4390.
- myo-Inositol <=> 2,4,6/3,5-Pentahydroxycyclohexanone. myo-Inositol + NAD+ <=> 2,4,6/3,5-Pentahydroxycyclohexanone + NADH + H+ (R01183, EC 1.1.1.18). Catalysed by myo-inositol 2-dehydrogenase / D-chiro-inositol 1-dehydrogenase: A225_0553, A225_1478, A225_3820.
- Starch <=> D-Glucose 1-phosphate. Starch + Orthophosphate <=> Amylose + D-Glucose 1-phosphate (R02111, EC 2.4.1.1). Catalysed by glycogen phosphorylase: A225_5400, A225_5406; 4-alpha-glucanotransferase: A225_5399; pullulanase: A225_0973.
- Starch <=> Maltose + Dextrin. Starch <=> Dextrin + Maltose (R02112, EC 3.2.1.1). Catalysed by alpha-amylase: A225_3726, A225_5601; maltose alpha-D-glucosyltransferase / alpha-amylase: A225_3317.
- Maltodextrin <=> Maltose. Maltodextrin + H2O <=> Maltose (R11262, EC 3.2.1.1). Catalysed by alpha-amylase: A225_3726, A225_5601; maltose alpha-D-glucosyltransferase / alpha-amylase: A225_3317.
- alpha,alpha-Trehalose <=> D-Glucose. alpha,alpha-Trehalose + H2O <=> 2 D-Glucose (R00010, EC 3.2.1.28). Catalysed by alpha,alpha-trehalase: A225_3584, A225_5529.
- L-Homoserine <=> O-Succinyl-L-homoserine. Succinyl-CoA + L-Homoserine <=> CoA + O-Succinyl-L-homoserine (R01777, EC 2.3.1.46). Catalysed by homoserine O-succinyltransferase/O-acetyltransferase: A225_0271.
- O-Succinyl-L-homoserine <=> Succinate + L-Cystathionine. O-Succinyl-L-homoserine + L-Cysteine <=> L-Cystathionine + Succinate (R03260, EC 2.5.1.48). Catalysed by cystathionine gamma-synthase: A225_0100.
- Succinate <=> Fumarate. Succinate + NAD+ <=> Fumarate + NADH + H+ (R00402, EC 1.3.1.6). Catalysed by fumarate reductase (NADH): A225_3217.
- Succinate <=> Succinyl-CoA. ATP + Succinate + CoA <=> ADP + Orthophosphate + Succinyl-CoA (R00405, EC 6.2.1.5). Catalysed by succinyl-CoA synthetase alpha subunit: A225_1746; succinyl-CoA synthetase beta subunit: A225_1745.
- Succinate <=> Fumarate. Quinone + Succinate <=> Hydroquinone + Fumarate (R02164, EC 1.3.5.1). Catalysed by succinate dehydrogenase flavoprotein subunit: A225_1741; succinate dehydrogenase iron-sulfur subunit: A225_1742; succinate dehydrogenase cytochrome b subunit: A225_1739; succinate dehydrogenase membrane anchor subunit: A225_1740; succinate dehydrogenase flavoprotein subunit: A225_0423; succinate dehydrogenase iron-sulfur subunit: A225_0422; succinate dehydrogenase subunit C: A225_0421; succinate dehydrogenase subunit D: A225_0420.
- L-Threonine <=> Glycine. L-Threonine <=> Glycine + Acetaldehyde (R00751, EC 4.1.2.48). Catalysed by threonine aldolase: A225_1999.
- L-Threonine <=> 2-Oxobutanoate. L-Threonine <=> 2-Oxobutanoate + Ammonia (R00996, EC 4.3.1.19). Catalysed by threonine dehydratase: A225_0137.
- Fe-coproporphyrin III <=> Coproporphyrin III. Fe-coproporphyrin III + 2 H+ <=> Coproporphyrin III + Fe2+ (R11329, EC 4.99.1.9). Catalysed by protoporphyrin/coproporphyrin ferrochelatase: A225_1340.
- Aminofructose 6-phosphate <=> Iminoerythrose 4-phosphate. Aminofructose 6-phosphate + D-Ribose 5-phosphate <=> Iminoerythrose 4-phosphate + Sedoheptulose 7-phosphate (R06590, EC 2.2.1.1). Catalysed by transketolase: A225_1594, A225_1595, A225_1840, A225_1841, A225_2027, A225_2028, A225_2348, A225_4190, A225_4191, A225_4316, A225_4964.
- Cadaverine <=> 5-Aminopentanal. Cadaverine + H2O + Oxygen <=> 5-Aminopentanal + Ammonia + Hydrogen peroxide (R06740, EC 1.4.3.21). Catalysed by primary-amine oxidase: A225_2752.
- AMP <=> ADP. ATP + AMP <=> 2 ADP (R00127, EC 2.7.4.3). Catalysed by adenylate kinase: A225_1339.
- IMP <=> 1-(5'-Phosphoribosyl)-5-formamido-4-imidazolecarboxamide. IMP + H2O <=> 1-(5'-Phosphoribosyl)-5-formamido-4-imidazolecarboxamide (R01127, EC 3.5.4.10). Catalysed by phosphoribosylaminoimidazolecarboxamide formyltransferase / IMP cyclohydrolase: A225_0264.
- IMP <=> Xanthosine 5'-phosphate. IMP + NAD+ + H2O <=> Xanthosine 5'-phosphate + NADH + H+ (R01130, EC 1.1.1.205). Catalysed by IMP dehydrogenase: A225_4357.
- Xanthosine 5'-phosphate <=> Xanthine. Xanthosine 5'-phosphate + Diphosphate <=> Xanthine + 5-Phospho-alpha-D-ribose 1-diphosphate (R02142, EC 2.4.2.22, 2.4.2.8). Catalysed by hypoxanthine phosphoribosyltransferase: A225_0937; xanthine phosphoribosyltransferase: A225_1067.
- Xanthosine 5'-phosphate <=> Xanthosine. Xanthosine 5'-phosphate + H2O <=> Xanthosine + Orthophosphate (R02719, EC 3.1.3.5). Catalysed by 5'-nucleotidase: A225_1694; 5'/3'-nucleotidase: A225_0636, A225_4660; 5'-nucleotidase / UDP-sugar diphosphatase: A225_1345.
- Xanthosine <=> Xanthine. Xanthosine + Orthophosphate <=> Xanthine + alpha-D-Ribose 1-phosphate (R02297, EC 2.4.2.1). Catalysed by purine-nucleoside phosphorylase: A225_4269; purine-nucleoside phosphorylase: A225_0770; purine/pyrimidine-nucleoside phosphorylase: A225_1214.
- L-Asparagine <=> L-Aspartate. ATP + L-Aspartate + Ammonia <=> AMP + Diphosphate + L-Asparagine (R00483, EC 6.3.1.1). Catalysed by aspartate--ammonia ligase: A225_5827.
- L-Asparagine <=> L-Aspartate. L-Asparagine + H2O <=> L-Aspartate + Ammonia (R00485, EC 3.5.1.1). Catalysed by L-asparaginase: A225_2423, A225_2466; L-asparaginase / beta-aspartyl-peptidase: A225_1880.
- Sulfate <=> Adenylyl sulfate. ATP + Sulfate <=> Diphosphate + Adenylyl sulfate (R00529, EC 2.7.7.4). Catalysed by sulfate adenylyltransferase subunit 1: A225_4667; sulfate adenylyltransferase subunit 2: A225_4668.
- L-Asparagine <=> L-Aspartate. ATP + L-Aspartate + L-Glutamine + H2O <=> AMP + Diphosphate + L-Asparagine + L-Glutamate (R00578, EC 6.3.5.4). Catalysed by asparagine synthase (glutamine-hydrolysing): A225_1693.
- N-Acetylornithine <=> L-Ornithine. N-Acetylornithine + H2O <=> Acetate + L-Ornithine (R00669, EC 3.5.1.16). Catalysed by acetylornithine deacetylase: A225_0111, A225_2720.
- (S)-Lactate <=> Pyruvate. (S)-Lactate + NAD+ <=> Pyruvate + NADH + H+ (R00703, EC 1.1.1.27). Catalysed by L-lactate dehydrogenase: A225_3114.
- Ethanol <=> Acetaldehyde. Ethanol + NADP+ <=> Acetaldehyde + NADPH + H+ (R00746, EC 1.1.1.2). Catalysed by alcohol/geraniol dehydrogenase (NADP+): A225_0562; alcohol dehydrogenase (NADP+): A225_5712.
- Ethanol <=> Acetaldehyde. Ethanol + NAD+ <=> Acetaldehyde + NADH + H+ (R00754, EC 1.1.1.1). Catalysed by alcohol dehydrogenase: A225_0071; S-(hydroxymethyl)glutathione dehydrogenase / alcohol dehydrogenase: A225_2789; alcohol dehydrogenase: A225_4304; acetaldehyde dehydrogenase / alcohol dehydrogenase: A225_3491; alcohol dehydrogenase, propanol-preferring: A225_2888.
- 5-Phosphoribosylamine <=> 5-Phospho-alpha-D-ribose 1-diphosphate. 5-Phosphoribosylamine + Diphosphate + L-Glutamate <=> L-Glutamine + 5-Phospho-alpha-D-ribose 1-diphosphate + H2O (R01072, EC 2.4.2.14). Catalysed by amidophosphoribosyltransferase: A225_4212.
- L-Leucine <=> 4-Methyl-2-oxopentanoate. L-Leucine + 2-Oxoglutarate <=> 4-Methyl-2-oxopentanoate + L-Glutamate (R01090, EC 2.6.1.42). Catalysed by branched-chain amino acid aminotransferase: A225_0135, A225_2148.
- Phenyllactate <=> Phenylpyruvate. Phenyllactate + NAD+ <=> Phenylpyruvate + NADH + H+ (R01370, EC 1.1.1.237). Catalysed by hydroxycarboxylate dehydrogenase B: A225_2618, A225_3382.
- Phenyllactate <=> Phenylpyruvate. Phenyllactate + NADP+ <=> Phenylpyruvate + NADPH + H+ (R01371, EC 1.1.1.237). Catalysed by hydroxycarboxylate dehydrogenase B: A225_2618, A225_3382.
- alpha-D-Glucose <=> beta-D-Glucose (R01602, EC 5.1.3.3). Catalysed by aldose 1-epimerase: A225_1783, A225_4395.
- beta-D-Glucose <=> beta-D-Glucose 6-phosphate. ATP + beta-D-Glucose <=> ADP + beta-D-Glucose 6-phosphate (R01600, EC 2.7.1.2). Catalysed by glucokinase: A225_4250.
- Apo-[acyl-carrier protein] <=> Acyl-carrier protein. CoA + Apo-[acyl-carrier protein] <=> Adenosine 3',5'-bisphosphate + Acyl-carrier protein (R01625, EC 2.7.8.7). Catalysed by holo-[acyl-carrier protein] synthase: A225_4413; enterobactin synthetase component D / holo-[acyl-carrier protein] synthase: A225_1596.
- alpha-D-Glucose <=> alpha-D-Glucose 6-phosphate. ATP + alpha-D-Glucose <=> ADP + alpha-D-Glucose 6-phosphate (R01786, EC 2.7.1.2). Catalysed by glucokinase: A225_4250.
- (S)-3-Hydroxybutanoyl-CoA <=> Acetoacetyl-CoA. (S)-3-Hydroxybutanoyl-CoA + NAD+ <=> Acetoacetyl-CoA + NADH + H+ (R01975, EC 1.1.1.35). Catalysed by 3-hydroxyacyl-CoA dehydrogenase / enoyl-CoA hydratase / 3-hydroxybutyryl-CoA epimerase: A225_4233; 3-hydroxyacyl-CoA dehydrogenase / enoyl-CoA hydratase / 3-hydroxybutyryl-CoA epimerase / enoyl-CoA isomerase: A225_0216.
- N-Acetylornithine <=> N-Acetyl-L-glutamate 5-semialdehyde. N-Acetylornithine + 2-Oxoglutarate <=> N-Acetyl-L-glutamate 5-semialdehyde + L-Glutamate (R02283, EC 2.6.1.11). Catalysed by acetylornithine/N-succinyldiaminopimelate aminotransferase: A225_5366.
- Prunasin <=> Mandelonitrile. Prunasin + H2O <=> Mandelonitrile + D-Glucose (R02558, EC 3.2.1.21). Catalysed by beta-glucosidase: A225_2530, A225_3580, A225_4021.
- (R,R)-Butane-2,3-diol <=> (R)-Acetoin. (R,R)-Butane-2,3-diol + NAD+ <=> (R)-Acetoin + NADH + H+ (R02946, EC 1.1.1.4). Catalysed by meso-butanediol dehydrogenase / (S,S)-butanediol dehydrogenase / diacetyl reductase: A225_1587, A225_3354, A225_4856.
- Prunasin <=> Amygdalin. Prunasin + D-Glucose <=> Amygdalin + H2O (R02985, EC 3.2.1.21). Catalysed by beta-glucosidase: A225_2530, A225_3580, A225_4021.
- (S)-3-Hydroxybutanoyl-CoA <=> Crotonoyl-CoA. (S)-3-Hydroxybutanoyl-CoA <=> Crotonoyl-CoA + H2O (R03026, EC 4.2.1.17). Catalysed by enoyl-CoA hydratase: A225_2759; 3-hydroxyacyl-CoA dehydrogenase / enoyl-CoA hydratase / 3-hydroxybutyryl-CoA epimerase: A225_4233; 3-hydroxyacyl-CoA dehydrogenase / enoyl-CoA hydratase / 3-hydroxybutyryl-CoA epimerase / enoyl-CoA isomerase: A225_0216.
- (R)-3-(4-Hydroxyphenyl)lactate <=> 3-(4-Hydroxyphenyl)pyruvate. (R)-3-(4-Hydroxyphenyl)lactate + NAD+ <=> 3-(4-Hydroxyphenyl)pyruvate + NADH + H+ (R03337, EC 1.1.1.237). Catalysed by hydroxycarboxylate dehydrogenase B: A225_2618, A225_3382.
- (R)-3-(4-Hydroxyphenyl)lactate <=> 3-(4-Hydroxyphenyl)pyruvate. (R)-3-(4-Hydroxyphenyl)lactate + NADP+ <=> 3-(4-Hydroxyphenyl)pyruvate + NADPH + H+ (R03339, EC 1.1.1.237). Catalysed by hydroxycarboxylate dehydrogenase B: A225_2618, A225_3382.
- (S,S)-Butane-2,3-diol <=> (S)-Acetoin. (S,S)-Butane-2,3-diol + NAD+ <=> (S)-Acetoin + NADH + H+ (R03707, EC 1.1.1.76). Catalysed by meso-butanediol dehydrogenase / (S,S)-butanediol dehydrogenase / diacetyl reductase: A225_1587, A225_3354, A225_4856.
- 5-Phosphoribosylamine <=> 5'-Phosphoribosylglycinamide. ATP + 5-Phosphoribosylamine + Glycine <=> ADP + Orthophosphate + 5'-Phosphoribosylglycinamide (R04144, EC 6.3.4.13). Catalysed by phosphoribosylamine---glycine ligase: A225_0263.
- 5'-Phosphoribosylglycinamide <=> 5'-Phosphoribosyl-N-formylglycinamide. 10-Formyltetrahydrofolate + 5'-Phosphoribosylglycinamide <=> Tetrahydrofolate + 5'-Phosphoribosyl-N-formylglycinamide (R04325, EC 2.1.2.2). Catalysed by phosphoribosylglycinamide formyltransferase 1: A225_4344.
- 5'-Phosphoribosyl-N-formylglycinamide <=> 2-(Formamido)-N1-(5'-phosphoribosyl)acetamidine. ATP + 5'-Phosphoribosyl-N-formylglycinamide + L-Glutamine + H2O <=> ADP + Orthophosphate + 2-(Formamido)-N1-(5'-phosphoribosyl)acetamidine + L-Glutamate (R04463, EC 6.3.5.3). Catalysed by phosphoribosylformylglycinamidine synthase: A225_4407.
- 2-(Formamido)-N1-(5'-phosphoribosyl)acetamidine <=> Aminoimidazole ribotide. ATP + 2-(Formamido)-N1-(5'-phosphoribosyl)acetamidine <=> ADP + Orthophosphate + Aminoimidazole ribotide (R04208, EC 6.3.3.1). Catalysed by phosphoribosylformylglycinamidine cyclo-ligase: A225_4343.
- Aminoimidazole ribotide <=> 5-Carboxyamino-1-(5-phospho-D-ribosyl)imidazole. ATP + Aminoimidazole ribotide + HCO3- <=> ADP + Orthophosphate + 5-Carboxyamino-1-(5-phospho-D-ribosyl)imidazole (R07404, EC 6.3.4.18). Catalysed by 5-(carboxyamino)imidazole ribonucleotide synthase: A225_1370.
- 5-Carboxyamino-1-(5-phospho-D-ribosyl)imidazole <=> 1-(5-Phospho-D-ribosyl)-5-amino-4-imidazolecarboxylate (R07405, EC 5.4.99.18). Catalysed by 5-(carboxyamino)imidazole ribonucleotide mutase: A225_1371.
- 1-(5-Phospho-D-ribosyl)-5-amino-4-imidazolecarboxylate <=> 1-(5'-Phosphoribosyl)-5-amino-4-(N-succinocarboxamide)-imidazole. ATP + 1-(5-Phospho-D-ribosyl)-5-amino-4-imidazolecarboxylate + L-Aspartate <=> ADP + Orthophosphate + 1-(5'-Phosphoribosyl)-5-amino-4-(N-succinocarboxamide)-imidazole (R04591, EC 6.3.2.6). Catalysed by phosphoribosylaminoimidazole-succinocarboxamide synthase: A225_4329.
- 1-(5'-Phosphoribosyl)-5-amino-4-(N-succinocarboxamide)-imidazole <=> 1-(5'-Phosphoribosyl)-5-amino-4-imidazolecarboxamide. 1-(5'-Phosphoribosyl)-5-amino-4-(N-succinocarboxamide)-imidazole <=> Fumarate + 1-(5'-Phosphoribosyl)-5-amino-4-imidazolecarboxamide (R04559, EC 4.3.2.2). Catalysed by adenylosuccinate lyase: A225_2361.
- 1-(5'-Phosphoribosyl)-5-amino-4-imidazolecarboxamide <=> 1-(5'-Phosphoribosyl)-5-formamido-4-imidazolecarboxamide. 10-Formyltetrahydrofolate + 1-(5'-Phosphoribosyl)-5-amino-4-imidazolecarboxamide <=> Tetrahydrofolate + 1-(5'-Phosphoribosyl)-5-formamido-4-imidazolecarboxamide (R04560, EC 2.1.2.3). Catalysed by phosphoribosylaminoimidazolecarboxamide formyltransferase / IMP cyclohydrolase: A225_0264.
- 5'-Phosphoribosylglycinamide <=> 5'-Phosphoribosyl-N-formylglycinamide. Formate + ATP + 5'-Phosphoribosylglycinamide <=> ADP + Orthophosphate + 5'-Phosphoribosyl-N-formylglycinamide (R06974, EC 6.3.1.21). Catalysed by phosphoribosylglycinamide formyltransferase 2: A225_3661.
- (2S,3S)-3-Hydroxy-2-methylbutanoyl-CoA <=> 2-Methylacetoacetyl-CoA. (2S,3S)-3-Hydroxy-2-methylbutanoyl-CoA + NAD+ <=> 2-Methylacetoacetyl-CoA + NADH + H+ (R04203, EC 1.1.1.35). Catalysed by 3-hydroxyacyl-CoA dehydrogenase / enoyl-CoA hydratase / 3-hydroxybutyryl-CoA epimerase: A225_4233; 3-hydroxyacyl-CoA dehydrogenase / enoyl-CoA hydratase / 3-hydroxybutyryl-CoA epimerase / enoyl-CoA isomerase: A225_0216.
- (2S,3S)-3-Hydroxy-2-methylbutanoyl-CoA <=> 2-Methylbut-2-enoyl-CoA. (2S,3S)-3-Hydroxy-2-methylbutanoyl-CoA <=> 2-Methylbut-2-enoyl-CoA + H2O (R04204, EC 4.2.1.17). Catalysed by enoyl-CoA hydratase: A225_2759; 3-hydroxyacyl-CoA dehydrogenase / enoyl-CoA hydratase / 3-hydroxybutyryl-CoA epimerase: A225_4233; 3-hydroxyacyl-CoA dehydrogenase / enoyl-CoA hydratase / 3-hydroxybutyryl-CoA epimerase / enoyl-CoA isomerase: A225_0216.
- 2-Octaprenyl-6-methoxy-1,4-benzoquinone <=> 2-Octaprenyl-3-methyl-6-methoxy-1,4-benzoquinone. 2-Octaprenyl-6-methoxy-1,4-benzoquinone + S-Adenosyl-L-methionine <=> 2-Octaprenyl-3-methyl-6-methoxy-1,4-benzoquinone + S-Adenosyl-L-homocysteine (R04990). Catalysed by demethylmenaquinone methyltransferase / 2-methoxy-6-polyprenyl-1,4-benzoquinol methylase: A225_0204.
- 2-Octaprenyl-3-methyl-5-hydroxy-6-methoxy-1,4-benzoquinone <=> Ubiquinone-8. 2-Octaprenyl-3-methyl-5-hydroxy-6-methoxy-1,4-benzoquinone + S-Adenosyl-L-methionine <=> Ubiquinone-8 + S-Adenosyl-L-homocysteine (R05614, EC 2.1.1.64). Catalysed by 2-polyprenyl-6-hydroxyphenyl methylase / 3-demethylubiquinone-9 3-methyltransferase: A225_4126.
- meso-2,3-Butanediol <=> (R)-Acetoin. meso-2,3-Butanediol + NAD+ <=> (R)-Acetoin + NADH + H+ (R10505, EC 1.1.1.-). Catalysed by meso-butanediol dehydrogenase / (S,S)-butanediol dehydrogenase / diacetyl reductase: A225_1587, A225_3354, A225_4856.
- Links Sinigrin and Sinigrin-6-phosphate. Sinigrin + Protein N(pi)-phospho-L-histidine <=> Sinigrin-6-phosphate + Protein histidine (R13791, EC 2.7.1.-). Catalysed by beta-glucoside PTS system EIICBA component: A225_1483, A225_4032.
- UDP-glucose <=> D-Glucose 1-phosphate. UTP + D-Glucose 1-phosphate <=> Diphosphate + UDP-glucose (R00289, EC 2.7.7.9). Catalysed by UTP--glucose-1-phosphate uridylyltransferase: A225_3494, A225_3897.
- D-Fructose <=> D-Fructose 6-phosphate. ATP + D-Fructose <=> ADP + D-Fructose 6-phosphate (R00760, EC 2.7.1.4). Catalysed by fructokinase: A225_1216, A225_1491, A225_3052, A225_4604, A225_5693.
- Sucrose <=> D-Fructose. Sucrose + H2O <=> D-Fructose + D-Glucose (R00801, EC 3.2.1.20, 3.2.1.26). Catalysed by alpha-glucosidase: A225_1224, A225_1870; beta-fructofuranosidase: A225_0067, A225_1488, A225_4820.
- UDP-glucose <=> alpha,alpha'-Trehalose 6-phosphate. UDP-glucose + alpha-D-Glucose 6-phosphate <=> UDP + alpha,alpha'-Trehalose 6-phosphate (R02737, EC 2.4.1.15). Catalysed by trehalose 6-phosphate synthase: A225_3696.
- alpha,alpha'-Trehalose 6-phosphate <=> alpha,alpha-Trehalose. alpha,alpha'-Trehalose 6-phosphate + H2O <=> alpha,alpha-Trehalose + Orthophosphate (R02778, EC 3.1.3.12). Catalysed by trehalose 6-phosphate phosphatase: A225_3697.
- Enzyme N6-(dihydrolipoyl)lysine + NAD+ <=> Enzyme N6-(lipoyl)lysine + NADH + H+ (R07618, EC 1.8.1.4). Catalysed by dihydrolipoyl dehydrogenase: A225_0920, A225_2957.
- Sinigrin-6-phosphate + H2O <=> Allyl isothiocyanate + Sulfate + D-Glucose 6-phosphate (R13792, EC 3.2.1.86). Catalysed by 6-phospho-beta-glucosidase: A225_1484, A225_1865, A225_3267, A225_4031, A225_4340, A225_4580, A225_4597, A225_4800, A225_4931.

Other genes on the map
- A225_5404: Thiosulfate sulfurtransferase GlpE [K02439; EC 2.8.1.1]
- A225_2308: Phosphate:acyl-ACP acyltransferase PlsX [K03621; EC 2.3.1.274]
- A225_5172: Putative lipid carrier protein [K24843]

Modules complete in this genome
- Valine/isoleucine biosynthesis, pyruvate => valine / 2-oxobutanoate => isoleucine (M00019)
- Cysteine biosynthesis, serine => cysteine (M00021)
- Shikimate pathway, phosphoenolpyruvate + erythrose-4P => chorismate (M00022)
- Tryptophan biosynthesis, chorismate => tryptophan (M00023)
- Phenylalanine biosynthesis, chorismate => phenylpyruvate => phenylalanine (M00024)
- Riboflavin biosynthesis, plants and bacteria, GTP => riboflavin/FMN/FAD (M00125)
- C10-C20 isoprenoid biosynthesis, bacteria (M00364)
- Histidine biosynthesis, PRPP => histidine (M00026)
- Glyoxylate cycle (M00012)
- Menaquinone biosynthesis, chorismate (+ polyprenyl-PP) => menaquinol (M00116)
- Ubiquinone biosynthesis, prokaryotes, chorismate (+ polyprenyl-PP) => ubiquinol (M00117)
- Pantothenate biosynthesis, valine/L-aspartate => pantothenate (M00119)
- Threonine biosynthesis, aspartate => homoserine => threonine (M00018)
- Heme biosynthesis, plants and bacteria, glutamate => heme (M00121)
- C5 isoprenoid biosynthesis, non-mevalonate pathway (M00096)
- Trehalose biosynthesis, D-glucose-1P => trehalose (M00565)
- Leucine biosynthesis, 2-oxoisovalerate => 2-oxoisocaproate (M00432)
- Siroheme biosynthesis, glutamyl-tRNA => siroheme (M00846)
- dTDP-L-Rha biosynthesis, Glc-1P => dTDP-L-Rha (M00793)
- Ubiquinone biosynthesis, O2-independent, prokaryotes, chorismate (+ polyprenyl-PP) => ubiquinol (M00989)
